One subsystem of iECED1_1282 (pascalaldo/bigg_models_data), a genome-scale metabolic model of an organism or community that the file does not name: 12 reactions and 29 genes.
The model file names no subsystems; reactions are grouped by the subsystem or pathway that their identifiers have in BiGG, VMH, KEGG or MetaCyc, so a group may be only a fragment of its pathway.

- Acetate + ATP ⇌ Acetyl phosphate + ADP in the cytosol. acetate kinase (EC 2.7.2.1, 2.7.2.15), encoded by ECED1_3780 or ECED1_2760 or ECED1_2054.
- Acetyl-CoA + Phosphate ⇌ Acetyl phosphate + CoA in the cytosol. phosphotransacetylase (EC 2.3.1.8), encoded by ECED1_2761 or ECED1_2891.
- Acetate + ATP + CoA → Acetyl-CoA + AMP + Diphosphate in the cytosol. acetyl-CoA synthetase (EC 6.2.1.1), encoded by ECED1_4797.
- Acetaldehyde + CoA + NAD+ ⇌ Acetyl-CoA + H+ + NADH in the cytosol. acetaldehyde dehydrogenase (acetylating) (EC 1.2.1.10), encoded by ECED1_0379 or ECED1_1392.
- CoA + 2 flavodoxin semi oxidized + Pyruvate ⇌ Acetyl-CoA + CO2 + 2 Flavodoxin reduced + H+ in the cytosol. pyruvate synthase, encoded by (ECED1_0666 and ECED1_1561) or (ECED1_3354 and ECED1_1561).
- Ethanol + NAD+ ⇌ Acetaldehyde + H+ + NADH in the cytosol. alcohol dehydrogenase (ethanol) (EC 1.1.1.1, 1.1.1.71), encoded by ECED1_1631 or ECED1_1392 or ECED1_0384.
- D-Lactate + NAD+ ⇌ H+ + NADH + Pyruvate in the cytosol. D-lactate dehydrogenase (EC 1.1.1.28), encoded by ECED1_2577 or ECED1_1564.
- CoA + Pyruvate → Acetyl-CoA + Formate in the cytosol. pyruvate formate lyase (EC 2.3.1.54), encoded by (ECED1_0929 and ECED1_3779) or (ECED1_4656 and ECED1_4657) or ((ECED1_0929 and ECED1_3779) and ECED1_3010).
- Formate + H+ → CO2 + H2 in the cytosol. Formate-hydrogen lyase, encoded by ECED1_4812 and (ECED1_3170 and ECED1_3171 and ECED1_3172 and ECED1_3173 and ECED1_3174 and ECED1_3175). Closed in the default model.
- CoA + flavodoxin-oxidized + H+ + Pyruvate → Acetyl-CoA + CO2 + flavodoxin-reduced in the cytosol. Pyruvate flavodoxin oxidoreductase (EC 1.2.7.-, 1.2.7.1), encoded by (ECED1_0666 and ECED1_1561) or (ECED1_3354 and ECED1_1561).
- FAD + L-Malate → FADH2 + Oxaloacetate in the cytosol. (S)-Malate:(acceptor) oxidoreductase (EC 1.1.5.4), encoded by ECED1_2676.
- H+ + Oxaloacetate → CO2 + Pyruvate in the cytosol. oxaloacetate decarboxylase (EC 1.1.1.38, 1.1.1.40, 4.1.1.3), encoded by ECED1_2055.

Subsystem: Pyruvate metabolism